Gut microbiome atlas model msp_0350: Purine metabolism
Organism: Fournierella massiliensis (metagenomic species pangenome msp_0350)
59 reactions.
The model file names no subsystems; reactions are grouped by the subsystem or pathway that their identifiers have in BiGG, VMH, KEGG or MetaCyc, so a group may be only a fragment of its pathway.

1. ATP phosphohydrolase (protein-secreting), EC 3.6.1.3, 3.6.1.5, 3.6.1.8, 3.6.1.15, 3.6.3.1, 3.6.3.2, 3.6.3.3, 3.6.3.4, 3.6.3.5, 3.6.3.6, 3.6.3.7, 3.6.3.8, 3.6.3.9, 3.6.3.10, 3.6.3.11, 3.6.3.12, 3.6.3.14, 3.6.3.15, 3.6.3.16, 3.6.3.17, 3.6.3.18, 3.6.3.19, 3.6.3.20, 3.6.3.21, 3.6.3.22, 3.6.3.23, 3.6.3.24, 3.6.3.25, 3.6.3.26, 3.6.3.27, 3.6.3.28, 3.6.3.29, 3.6.3.30, 3.6.3.31, 3.6.3.32, 3.6.3.33, 3.6.3.34, 3.6.3.35, 3.6.3.36, 3.6.3.37, 3.6.3.38, 3.6.3.39, 3.6.3.40, 3.6.3.41, 3.6.3.42, 3.6.3.43, 3.6.3.44, 3.6.3.46, 3.6.3.47, 3.6.3.48, 3.6.3.49, 3.6.3.50, 3.6.3.51, 3.6.3.52, 3.6.3.53, 3.6.4.1, 3.6.4.2, 3.6.4.3, 3.6.4.4, 3.6.4.5, 3.6.4.6, 3.6.4.7, 3.6.4.8, 3.6.4.9, 3.6.4.10, 3.6.4.11, 3.6.1.-
   H2O + ATP → ADP + Phosphate + H+  (cytosol)

2. ATP pyrophosphohydrolase, EC 3.6.1.8
   H2O + ATP → PPi + AMP  (cytosol)

3. ATP pyrophosphate-lyase (cyclizing), EC 4.6.1.1
   ATP → PPi + cAMP  (cytosol)

4. Adenosine 3',5'-phosphate 5'-nucleotidohydrolase, EC 3.1.4.17
   H2O + cAMP → AMP  (cytosol)

5. ATP:AMP phosphotransferase, EC 2.7.4.3
   ATP + AMP ⇌ 2 ADP  (cytosol)

6. Adenosine 5'-monophosphate phosphohydrolase, EC 3.1.3.5, 3.1.3.5
   H2O + AMP → Phosphate + H+ + Adenosine  (cytosol)

7. Adenosine aminohydrolase, EC 3.5.4.4
   H2O + H+ + Adenosine → NH3 + Inosine  (cytosol)

8. inosine:orthophosphate ribosyltransferase, EC 2.4.2.1, 2.4.2.15
   Phosphate + H+ + Inosine ⇌ HYXN + Ribose 1-phosphate  (cytosol)

9. IMP:pyrophosphate phosphoribosyltransferase, EC 2.4.2.8
   PRPP + HYXN → PPi + IMP  (cytosol)

10. Inosine 5'-monophosphate phosphohydrolase, EC 3.1.3.5, 3.1.3.5
   H2O + IMP → Phosphate + H+ + Inosine  (cytosol)

11. IMP 1,2-hydrolase (decyclizing), EC 3.5.4.10
   H2O + IMP ⇌ FAICAR  (cytosol)

12. IMP:NAD+ oxidoreductase, EC 1.1.1.205
   H2O + NAD + IMP ⇌ NADH + H+ + XMP  (cytosol)

13. Xanthosine-5'-phosphate:ammonia ligase (AMP-forming), EC 6.3.4.1, 6.3.5.2
   ATP + NH3 + XMP ⇌ PPi + AMP + H+ + GMP  (cytosol)

14. ATP:(d)GMP phosphotransferase, EC 2.7.4.8
   ATP + GMP ⇌ ADP + GDP  (cytosol)

15. Guanosine 5'-monophosphate phosphohydrolase, EC 3.1.3.5, 3.1.3.5
   H2O + GMP → Phosphate + H+ + Guanosine  (cytosol)

16. guanosine:orthophosphate ribosyltransferase, EC 2.4.2.1, 2.4.2.15
   Phosphate + H+ + Guanosine ⇌ Guanine + Ribose 1-phosphate  (cytosol)

17. GMP:pyrophosphate phosphoribosyltransferase, EC 2.4.2.7, 2.4.2.8, 2.4.2.22
   PRPP + Guanine → PPi + GMP  (cytosol)

18. Guanine aminohydrolase, EC 3.5.4.3
   H2O + H+ + Guanine → NH3 + XAN  (cytosol)

19. Xanthine:NAD+ oxidoreductase, EC 1.17.1.4, 1.1.1.204
   H2O + NAD + HYXN ⇌ NADH + H+ + XAN  (cytosol)

20. xanthine:NAD+ oxidoreductase, EC 1.17.1.4, 1.1.1.204
   H2O + NAD + XAN → NADH + H+ + Urate  (cytosol)

21. XMP:pyrophosphate phosphoribosyltransferase, EC 2.4.2.22, 2.4.2.8
   PRPP + XAN → PPi + XMP  (cytosol)

22. Xanthosine-5'-phosphate:L-glutamine amido-ligase (AMP-forming), EC 6.3.5.2
   H2O + ATP + L-Glutamine + XMP → PPi + AMP + L-Glutamate + H+ + GMP  (cytosol)

23. Xanthosine 5'-phosphate phosphohydrolase, EC 3.1.3.5, 3.1.3.5
   H2O + XMP → Phosphate + H+ + Xanthosine  (cytosol)

24. Xanthosine:orthophosphate ribosyltransferase, EC 2.4.2.1
   Phosphate + H+ + Xanthosine ⇌ XAN + Ribose 1-phosphate  (cytosol)

25. Adenosine:orthophosphate ribosyltransferase, EC 2.4.2.1
   Phosphate + H+ + Adenosine ⇌ Adenine + Ribose 1-phosphate  (cytosol)

26. AMP:pyrophosphate phosphoribosyltransferase, EC 2.4.2.7, 2.4.2.8
   PRPP + Adenine → PPi + AMP  (cytosol)

27. Deoxyadenosine:orthophosphate ribosyltransferase, EC 2.4.2.1, 2.4.2.4
   Phosphate + H+ + Deoxyadenosine ⇌ Adenine + deoxyribose-1-phosphate  (cytosol)

28. Deoxyguanosine:orthophosphate ribosyltransferase, EC 2.4.2.1, 2.4.2.4
   Phosphate + H+ + Deoxyguanosine ⇌ Guanine + deoxyribose-1-phosphate  (cytosol)

29. Deoxyinosine:orthophosphate ribosyltransferase, EC 2.4.2.1, 2.4.2.4
   Phosphate + H+ + Deoxyinosine ⇌ HYXN + deoxyribose-1-phosphate  (cytosol)

30. IMP:L-aspartate ligase (GDP-forming), EC 6.3.4.4
   GTP + L-Aspartate + IMP ⇌ Phosphate + GDP + 2 H+ + Adenylosuccinate  (cytosol)

31. N6-(1,2-Dicarboxyethyl)AMP AMP-lyase, EC 4.3.2.2
   Adenylosuccinate ⇌ AMP + Fumarate  (cytosol)

32. 1-(5'-Phosphoribosyl)-5-amino-4-(N-succinocarboxamide)-imidazole, EC 4.3.2.2
   SAICAR ⇌ Fumarate + AICAR  (cytosol)

33. 10-Formyltetrahydrofolate:5'-phosphoribosyl-5-amino-4-, EC 2.1.2.3
   10-Formyltetrahydrofolate + AICAR → Tetrahydrofolate + FAICAR  (cytosol)

34. Guanosine 5'-triphosphate pyrophosphohydrolase, EC 3.6.1.8, 3.6.1.19
   H2O + GTP → PPi + GMP  (cytosol)

35. ATP:GTP 3'-pyrophosphotransferase, EC 2.7.6.5
   ATP + GTP → AMP + Guanosine 5'-triphosphate,3'-diphosphate  (cytosol)

36. Guanosine 3'-diphosphate 5'-triphosphate 5'-phosphohydrolase, EC 3.6.1.11, 3.6.1.40
   H2O + Guanosine 5'-triphosphate,3'-diphosphate → Phosphate + H+ + Guanosine 3',5'-bis(diphosphate)  (cytosol)

37. GTP:pyruvate O2-phosphotransferase, EC 2.7.1.40
   GDP + Phosphoenolpyruvate → Pyruvate + GTP  (cytosol)

38. GTP pyrophosphate-lyase (cyclizing), EC 4.6.1.1, 4.6.1.2
   GTP → PPi + cGMP  (cytosol)

39. 3'-Phosphoadenylylsulfate nucleotidohydrolase, EC 3.6.1.9, 3.6.2.2
   H2O + 3-phosphoadenylylsulfate → Adenosine 3-5-bisphosphate + Sulfate + H+  (cytosol)

40. Inosine 5'-triphosphate pyrophosphohydrolase, EC 3.6.1.8, 3.6.1.19
   H2O + ITP → PPi + IMP  (cytosol)

41. ADPribose ribophosphohydrolase, EC 3.6.1.13
   H2O + ADPribose → AMP + ribose-5-phosphate  (cytosol)

42. 5-Phosphoribosylamine:pyrophosphate phosphoribosyltransferase, EC 2.4.2.14
   H2O + L-Glutamine + PRPP → PPi + L-Glutamate + 5-Phosphoribosylamine  (cytosol)

43. 5-Phospho-D-ribosylamine:glycine ligase (ADP-forming), EC 6.3.4.13
   ATP + Glycine + 5-Phosphoribosylamine → ADP + Phosphate + H+ + GAR  (cytosol)

44. 10-Formyltetrahydrofolate:5'-phosphoribosylglycinamide, EC 2.1.2.2
   10-Formyltetrahydrofolate + GAR → H+ + Tetrahydrofolate + N-Formyl-GAR  (cytosol)

45. 5'-Phosphoribosylformylglycinamide:L-glutamine amido-ligase, EC 6.3.5.3
   H2O + ATP + L-Glutamine + N-Formyl-GAR → ADP + Phosphate + L-Glutamate + H+ + 5'-Phosphoribosylformylglycinamidine  (cytosol)

46. 2-(Formamido)-N1-(5-phosphoribosyl)acetamidine cyclo-ligase, EC 6.3.3.1
   ATP + 5'-Phosphoribosylformylglycinamidine ⇌ ADP + Phosphate + H+ + AIR  (cytosol)

47. Deoxyadenosine aminohydrolase, EC 3.5.4.4
   H2O + H+ + Deoxyadenosine → NH3 + Deoxyinosine  (cytosol)

48. XTP pyrophosphohydrolase, EC 3.6.1.19
   H2O + XTP → PPi + XMP  (cytosol)

49. 2'-Deoxyinosine-5'-triphosphate pyrophosphohydrolase, EC 3.6.1.19
   H2O + dITP → PPi + dIMP  (cytosol)

50. 1-(5'-Phosphoribosyl)-5-amino-4-imidazolecarboxamide:pyrophosphate, EC 2.4.2.7
   PRPP + 5-Amino-4-imidazolecarboxyamide → PPi + AICAR  (cytosol)

51. 1-(5-Phosphoribosyl)-5-amino-4-carboxyimidazole:L-aspartate ligase, EC 6.3.2.6
   ATP + L-Aspartate + 5'-Phosphoribosyl-4-carboxy-5-aminoimidazole → ADP + Phosphate + 2 H+ + SAICAR  (cytosol)

52. 5-Hydroxyisourate amidohydrolase, EC 3.5.2.17
   H2O + 5-Hydroxyisourate → H+ + 5-Hydroxy-2-oxo-4-ureido-2,5-dihydro-1H-imidazole-5-carboxylate  (cytosol)

53. Ribonucleotide reductase: GDP, EC 1.17.4.1
   GDP + trdrd → H2O + dGDP + trdox  (cytosol)

54. dATP:pyruvate O2-phosphotransferase, EC 2.7.1.40
   Phosphoenolpyruvate + dGDP → Pyruvate + dGTP  (cytosol)

55. 2'-Deoxyguanosine 5'-triphosphate pyrophosphohydrolase, EC 3.6.1.19
   H2O + dGTP → PPi + dGMP  (cytosol)

56. 2'-Deoxyguanosine 5'-monophosphate phosphohydrolase, EC 3.1.3.5, 3.1.3.5
   H2O + dGMP → Phosphate + H+ + Deoxyguanosine  (cytosol)

57. dGTP triphosphohydrolase, EC 3.1.5.1
   H+ + Deoxyguanosine + Triphosphate → H2O + dGTP  (cytosol)

58. ATP:(d)GMP phosphotransferase, EC 2.7.4.12, 2.7.4.8
   ATP + dGMP ⇌ ADP + dGDP  (cytosol)

59. Ribonucleotide reductase: GTP, EC 1.17.4.2
   GTP + trdrd → H2O + dGTP + trdox  (cytosol)